AGORA2 Helicobacter pylori GAM119Bi: genome-scale metabolic model of Helicobacter pylori GAM119Bi (version 2.01)
AGORA2 reconstructs the metabolism of human-associated microbes: drafts from KBase/ModelSEED refined with the DEMETER pipeline (Heinken et al. 2023, PMID 36658342).

The model has 1304 reactions, 1340 metabolites and 615 genes. Metabolites by compartment: cytoplasm 1120, extracellular 110, periplasm 110.
Reactions are grouped by the subsystem they have in other AGORA2 strains.

Subsystems (reactions, genes):
- Transport, periplasmatic: 211, 0
- Glycerophospholipid metabolism: 148, 32
- Exchange/demand reaction: 125, 105
- Fatty acid synthesis: 99, 6
- Nucleotide interconversion: 58, 28
- Cell wall biosynthesis: 36, 26
- Lipopolysaccharide biosynthesis: 31, 20
- Arginine and proline metabolism: 26, 32
- Folate metabolism: 25, 20
- Xenobiotics metabolism: 23, 14
- Glycolysis/gluconeogenesis: 22, 21
- Pentose phosphate pathway: 20, 18
- Ubiquinone and other terpenoid-quinone biosynthesis: 19, 8
- Peptide metabolism: 18, 3
- NAD metabolism: 16, 11
- Citric acid cycle: 15, 18
- Glycine, serine, alanine, and threonine metabolism: 15, 17
- Terpenoid backbone biosynthesis: 14, 10
- Valine, leucine, and isoleucine metabolism: 13, 7
- Purine catabolism: 13, 9
- Methionine and cysteine metabolism: 13, 9
- Lysine metabolism: 12, 16
- Vitamin B6 metabolism: 12, 13
- Tryptophan metabolism: 12, 18
- Miscellaneous: 12, 25
- Vitamin B2 metabolism: 12, 11
- Flavonoid, isoflavonoid, and polyphenol metabolism: 12, 7
- Pyrimidine catabolism: 11, 7
- CoA synthesis: 11, 10
- Vitamin B12 metabolism: 10, 1
- Alanine and aspartate metabolism: 10, 10
- Phenylalanine metabolism: 10, 12
- Fructose and mannose metabolism: 10, 14
- Pyruvate metabolism: 9, 19
- Fatty acid oxidation: 9, 7
- Pyrimidine synthesis: 9, 11
- Glutathione metabolism: 8, 6
- Aminosugar metabolism: 8, 10
- Biotin metabolism: 8, 7
- Heme synthesis: 8, 8
- Propanoate metabolism: 7, 10
- Glutamate metabolism: 7, 8
- Thiamine metabolism: 7, 11
- Tyrosine metabolism: 6, 8
- Respiration: 6, 6
- Beta-alanine metabolism: 5, 5
- Pentose and glucuronate interconversions: 5, 6
- Urea cycle: 5, 7
- Purine synthesis: 4, 4
- Nucleotide sugar metabolism: 4, 3
- Phenylpropanoid biosynthesis: 4, 2
- Drug metabolism: 4, 1
- Cholesterol metabolism: 4, 3
- O-glycan degradation: 4, 1
- Sulfur metabolism: 4, 5
- Vitamin A metabolism: 4, 6
- Zeatin biosynthesis: 3, 3
- Aminobenzoate degradation: 3, 3
- Nucleotide salvage pathway: 3, 3
- N-glycan degradation: 3, 3
- Galactose metabolism: 3, 7
- Bile acid metabolism: 3, 1
- Tetrahydrobiopterin metabolism: 3, 3
- Glyoxylate and dicarboxylate metabolism: 3, 2
- Histidine metabolism: 3, 4
- Inositol phosphate metabolism: 3, 4
- ROS detoxification: 3, 6
- Chlorocyclohexane and chlorobenzene degradation: 2, 2
- Atrazine degradation: 2, 2
- Oxidative phosphorylation: 2, 3
- Squalene and cholesterol synthesis: 2, 3
- Methane metabolism: 2, 1
- tRNA Charging: 2, 3
- Selenoamino acid metabolism: 2, 2
- Taurine and hypotaurine metabolism: 2, 4
- Histone phosphorylation: 2, 4
- Limonene and pinene degradation: 2, 2
- Unassigned: 2, 1
- Ascorbate and aldarate metabolism: 1, 2
- Benzoate degradation: 1, 1
- Butanoate metabolism: 1, 2
- Carbon fixation pathways in prokaryotes: 1, 2
- Plant polysaccharide degradation: 1, 1
- Transport, extracellular: 1, 0
- C5-branched dibasic acid metabolism: 1, 2
- Geraniol degradation: 1, 2
- Sphingolipid metabolism: 1, 1
- Naphthalene degradation: 1, 1
- Cyanoamino acid metabolism: 1, 2
- Isoquinoline alkaloid biosynthesis: 1, 1
- Others: 1, 1
- CoA catabolism: 1, 3
- Bile acid synthesis: 1, 3
- Reactions with no subsystem: 1, 0